KBase model GCF_000013125.1: Reactions with no subsystem
Organism: Anaplasma phagocytophilum str. HZ
186 reactions and 131 genes.

1. citrate hydroxymutase, EC 4.2.1.3
   Citrate ⇌ Isocitrate  (cytosol)
   Genes: APH_RS04445

2. [Acyl-carrier-protein] acetyltransferase
   CoA + Myristoyl-ACP ⇌ Myristoyl-CoA + ACP  (cytosol)
   Genes: APH_RS00435

3. myristoyl-glycerol-3-phosphate O-acyltransferase, EC 2.3.1.15
   Glycerol-3-phosphate + Myristoyl-CoA → CoA + 1-tetradecanoyl-sn-glycerol 3-phosphate  (cytosol)
   Genes: APH_RS00085

4. myristoyl-1-acylglycerol-3-phosphate O-acyltransferase, EC 2.3.1.51
   H+ + Myristoyl-CoA + 1-tetradecanoyl-sn-glycerol 3-phosphate → CoA + 1,2-ditetradecanoyl-sn-glycerol 3-phosphate  (cytosol)
   Genes: APH_RS05575

5. stearyl-ACP:[acyl-carrier-protein] transferase, EC 2.3.1.3
   CoA + H+ + Octodecanoyl-ACP ⇌ strcoa + ACP  (cytosol)
   Genes: APH_RS00435

6. stearoyl-1-acylglycerol-3-phosphate O-acyltransferase, EC 2.3.1.51
   H+ + strcoa + 1-octadecanoyl-sn-glycerol 3-phosphate → CoA + 1,2-dioctadecanoyl-sn-glycerol 3-phosphate  (cytosol)
   Genes: APH_RS05575

7. 13-methyl-tetra-decanoyl-ACP:[acyl-carrier-protein] transferase, EC 2.3.1.0
   CoA + 2 H+ + 13-methyl-tetra-decanoyl-ACP ⇌ fa3coa + ACP  (cytosol)
   Genes: APH_RS00435

8. isopentadecanoyl-glycerol-3-phosphate O-acyltransferase, EC 2.3.1.15
   Glycerol-3-phosphate + fa3coa → CoA + 1-isopentadecanoyl-sn-glycerol 3-phosphate  (cytosol)
   Genes: APH_RS00085

9. isopentadecanoyl-1-acylglycerol-3-phosphate O-acyltransferase, EC 2.3.1.51
   fa3coa + 1-isopentadecanoyl-sn-glycerol 3-phosphate → CoA + H+ + 1,2-diisopentadecanoyl-sn-glycerol 3-phosphate  (cytosol)
   Genes: APH_RS05575

10. isopentadecanoyl-phosphatidate cytidylyltransferase, EC 2.7.7.41
   CTP + 1,2-diisopentadecanoyl-sn-glycerol 3-phosphate ⇌ PPi + H+ + CDP-1,2-diisopentadecanoylglycerol  (cytosol)
   Genes: APH_RS00535

11. isopentadecanoyl-CDPdiacylglycerol:sn-glycerol-3-phosphate 3-phosphatidyltransferase, EC 2.7.8.5
   Glycerol-3-phosphate + CDP-1,2-diisopentadecanoylglycerol ⇌ CMP + Diisopentadecanoylphosphatidylglycerophosphate  (cytosol)
   Genes: APH_RS04845

12. isopentadecanoyl-Phosphatidylglycerophosphate phosphohydrolase, EC 3.1.3.27
   H2O + Diisopentadecanoylphosphatidylglycerophosphate → Phosphate + H+ + Diisopentadecanoylphosphatidylglycerol  (cytosol)
   Genes: APH_RS03850

13. isopentadecanoyl-CDPdiacylglycerol-serine O-phosphatidyltransferase, EC 2.7.8.8
   L-Serine + CDP-1,2-diisopentadecanoylglycerol → CMP + 2 H+ + Diisopentadecanoylphosphatidylserine  (cytosol)
   Genes: APH_RS02335

14. isopentadecanoyl-phosphatidylserine decarboxylase, EC 4.1.1.65
   2 H+ + Diisopentadecanoylphosphatidylserine ⇌ CO2 + Diisopentadecanoylphosphatidylethanolamine  (cytosol)
   Genes: APH_RS02340

15. 2-methylbutanoyl-CoA:[acyl-carrier-protein] transferase, EC 2.3.1.0
   2-Methylbutyryl-CoA + ACP ⇌ CoA + H+ + 2-methylbutyryl-ACP  (cytosol)
   Genes: APH_RS00435

16. 4-methyl-3-oxo-hexanoyl-ACP:malonyl-[acyl-carrier-protein] C-acyltransferase (decarboxylating), EC 2.3.1.0
   Malonyl-acyl-carrierprotein- + 2-methylbutyryl-ACP → CO2 + ACP + 4-methyl-3-oxo-hexanoyl-ACP  (cytosol)
   Genes: APH_RS01395 and APH_RS03690

17. 2-methylpropionyl-CoA:[acyl-carrier-protein] transferase, EC 2.3.1.0
   Isobutyryl-CoA + ACP ⇌ CoA + H+ + isobutyryl-ACP  (cytosol)
   Genes: APH_RS00435

18. 2-methylpropionyl-ACP:malonyl-[acyl-carrier-protein] C-acyltransferase (decarboxylating), EC 2.3.1.0
   Malonyl-acyl-carrierprotein- + isobutyryl-ACP → CO2 + ACP + 4-methyl-3-oxo-pentanoyl-ACP  (cytosol)
   Genes: APH_RS01395 and APH_RS03690

19. 14-methyl-hexa-decanoyl-ACP:[acyl-carrier-protein] transferase, EC 2.3.1.0
   CoA + 2 H+ + 14-methyl-hexa-decanoyl-ACP ⇌ fa12coa + ACP  (cytosol)
   Genes: APH_RS00435

20. anteisoheptadecanoyl-1-acylglycerol-3-phosphate O-acyltransferase, EC 2.3.1.51
   fa12coa + 1-anteisoheptadecanoyl-sn-glycerol 3-phosphate → CoA + H+ + 1,2-dianteisoheptadecanoyl-sn-glycerol 3-phosphate  (cytosol)
   Genes: APH_RS05575

21. anteisoheptadecanoyl-phosphatidate cytidylyltransferase, EC 2.7.7.41
   CTP + 1,2-dianteisoheptadecanoyl-sn-glycerol 3-phosphate ⇌ PPi + H+ + CDP-1,2-dianteisoheptadecanoylglycerol  (cytosol)
   Genes: APH_RS00535

22. anteisoheptadecanoyl-CDPdiacylglycerol-serine O-phosphatidyltransferase, EC 2.7.8.8
   L-Serine + CDP-1,2-dianteisoheptadecanoylglycerol → CMP + 2 H+ + Dianteisoheptadecanoylphosphatidylserine  (cytosol)
   Genes: APH_RS02335

23. anteisoheptadecanoyl-phosphatidylserine decarboxylase, EC 4.1.1.65
   2 H+ + Dianteisoheptadecanoylphosphatidylserine ⇌ CO2 + Dianteisoheptadecanoylphosphatidylethanolamine  (cytosol)
   Genes: APH_RS02340

24. GramNegativeBiomass auto biomass
   35.5403 H2O + 40.1102 ATP + 0.00309647 NAD + 0.00309647 NADP + 0.00309647 CoA + 0.00309647 FAD + 0.00309647 Pyridoxal phosphate + 0.00309647 S-Adenosyl-L-methionine + 0.219088 L-Glutamate + 0.00309647 Heme + 0.00309647 Mn2+ + 0.50987 Glycine + 0.00309647 Zn2+ + 0.427934 L-Alanine + 0.135407 GTP + 0.285438 L-Lysine + 0.200831 L-Aspartate + 0.00309647 GSH + 0.00309647 Sulfate + 0.246697 L-Arginine + 0.0841036 CTP + 0.219088 L-Glutamine + 0.179456 L-Serine + 0.00309647 TPP + 0.00309647 Cu2+ + 0.127801 L-Methionine + 0.0908319 UTP + 0.00309647 Ca2+ + 0.0472019 L-Tryptophan + 0.154519 L-Phenylalanine + 0.120677 L-Tyrosine + 0.0761465 L-Cysteine + 0.00309647 Tetrahydrofolate + 0.00309647 Cl- + 0.375389 L-Leucine + 0.0187138 dATP + 0.00309647 Putrescine + 0.0792636 L-Histidine + 0.184355 L-Proline + 0.200831 L-Asparagine + 0.00309647 Co2+ + 0.352233 L-Valine + 0.211073 L-Threonine + 0.00309647 Calomide + 0.00309647 10-Formyltetrahydrofolate + 0.00309647 K+ + 0.00309647 Riboflavin + 0.0133304 dGTP + 0.00309647 Mg + 0.00309647 Spermidine + 0.241799 L-Isoleucine + 0.00309647 5-Methyltetrahydrofolate + 0.0133304 dCTP + 0.0187138 TTP + 0.00309647 Siroheme + 0.0250106 Bactoprenyl diphosphate + 0.00309647 Fe2+ + 0.00309647 fe3 + 0.00309647 ACP + 0.00309647 2-Demethylmenaquinone 8 + 0.0250106 core oligosaccharide lipid A + 0.00309647 Menaquinone 8 + 0.010648 phosphatidylethanolamine dioctadecanoyl + 0.010648 Phosphatidylglycerol dioctadecanoyl + 0.00309647 Ubiquinone-8 + 0.0250106 Peptidoglycan polymer (n subunits) + 0.010648 Diisoheptadecanoylphosphatidylethanolamine + 0.010648 Dianteisoheptadecanoylphosphatidylethanolamine + 0.010648 Diisoheptadecanoylphosphatidylglycerol + 0.010648 Dianteisoheptadecanoylphosphatidylglycerol + 0.010648 Stearoylcardiolipin (B. subtilis) + 0.010648 Isoheptadecanoylcardiolipin (B. subtilis) + 0.010648 Anteisoheptadecanoylcardiolipin (B. subtilis) + Protein biosynthesis + DNA replication + RNA transcription → 40 ADP + 39.9969 Phosphate + 0.484606 PPi + 40 H+ + 0.00309647 Dimethylbenzimidazole + 0.00309647 Cobinamide + Biomass + 0.00309647 apo-ACP + 0.0250106 Peptidoglycan polymer (n-1 subunits)  (cytosol)

25. Peptidoglycan subunit synthesis
   Undecaprenyl-diphospho-N-acetylmuramoyl--N-acetylglucosamine-L-ala-D-glu-meso-2-6-diaminopimeloyl-D-ala-D-ala + Peptidoglycan polymer (n-1 subunits) → Bactoprenyl diphosphate + Peptidoglycan polymer (n subunits)  (cytosol)

26. anteisoheptadecanoyl-CDPdiacylglycerol:sn-glycerol-3-phosphate 3-phosphatidyltransferase, EC 2.7.8.5
   Glycerol-3-phosphate + CDP-1,2-dianteisoheptadecanoylglycerol ⇌ CMP + Dianteisoheptadecanoylphosphatidylglycerophosphate  (cytosol)
   Genes: APH_RS04845

27. anteisoheptadecanoyl-Phosphatidylglycerophosphate phosphohydrolase, EC 3.1.3.27
   H2O + Dianteisoheptadecanoylphosphatidylglycerophosphate → Phosphate + H+ + Dianteisoheptadecanoylphosphatidylglycerol  (cytosol)
   Genes: APH_RS03850

28. anteisoheptadecanoyl-cardiolipin synthase
   2 Dianteisoheptadecanoylphosphatidylglycerol → Glycerol + Anteisoheptadecanoylcardiolipin (B. subtilis)  (cytosol)

29. anteisoheptadecanoyl-glycerol-3-phosphate O-acyltransferase, EC 2.3.1.15
   Glycerol-3-phosphate + fa12coa → CoA + 1-anteisoheptadecanoyl-sn-glycerol 3-phosphate  (cytosol)
   Genes: APH_RS00085

30. 12-methyl-tetra-decanoyl-ACP:[acyl-carrier-protein] transferase, EC 2.3.1.0
   CoA + 2 H+ + 12-methyl-tetra-decanoyl-ACP ⇌ fa4coa + ACP  (cytosol)
   Genes: APH_RS00435

31. anteisopentadecanoyl-glycerol-3-phosphate O-acyltransferase, EC 2.3.1.15
   Glycerol-3-phosphate + fa4coa → CoA + 1-anteisopentadecanoyl-sn-glycerol 3-phosphate  (cytosol)
   Genes: APH_RS00085

32. anteisopentadecanoyl-1-acylglycerol-3-phosphate O-acyltransferase, EC 2.3.1.51
   fa4coa + 1-anteisopentadecanoyl-sn-glycerol 3-phosphate → CoA + H+ + 1,2-dianteisopentadecanoyl-sn-glycerol 3-phosphate  (cytosol)
   Genes: APH_RS05575

33. anteisopentadecanoyl-phosphatidate cytidylyltransferase, EC 2.7.7.41
   CTP + 1,2-dianteisopentadecanoyl-sn-glycerol 3-phosphate ⇌ PPi + H+ + CDP-1,2-dianteisopentadecanoylglycerol  (cytosol)
   Genes: APH_RS00535

34. anteisopentadecanoyl-CDPdiacylglycerol-serine O-phosphatidyltransferase, EC 2.7.8.8
   L-Serine + CDP-1,2-dianteisopentadecanoylglycerol → CMP + 2 H+ + Dianteisopentadecanoylphosphatidylserine  (cytosol)
   Genes: APH_RS02335

35. anteisopentadecanoyl-phosphatidylserine decarboxylase, EC 4.1.1.65
   2 H+ + Dianteisopentadecanoylphosphatidylserine ⇌ CO2 + Dianteisopentadecanoylphosphatidylethanolamine  (cytosol)
   Genes: APH_RS02340

36. anteisopentadecanoyl-CDPdiacylglycerol:sn-glycerol-3-phosphate 3-phosphatidyltransferase, EC 2.7.8.5
   Glycerol-3-phosphate + CDP-1,2-dianteisopentadecanoylglycerol ⇌ CMP + Dianteisopentadecanoylphosphatidylglycerophosphate  (cytosol)
   Genes: APH_RS04845

37. anteisopentadecanoyl-Phosphatidylglycerophosphate phosphohydrolase, EC 3.1.3.27
   H2O + Dianteisopentadecanoylphosphatidylglycerophosphate → Phosphate + H+ + Dianteisopentadecanoylphosphatidylglycerol  (cytosol)
   Genes: APH_RS03850

38. 12-methyl-tridecanoyl-ACP:[acyl-carrier-protein] transferase, EC 2.3.1.0
   CoA + 2 H+ + 12-methyl-tridecanoyl-ACP ⇌ fa1coa + ACP  (cytosol)
   Genes: APH_RS00435

39. isotetradecanoyl-1-acylglycerol-3-phosphate O-acyltransferase, EC 2.3.1.51
   fa1coa + 1-isotetradecanoyl-sn-glycerol 3-phosphate → CoA + H+ + 1,2-diisotetradecanoyl-sn-glycerol 3-phosphate  (cytosol)
   Genes: APH_RS05575

40. isotetradecanoyl-phosphatidate cytidylyltransferase, EC 2.7.7.41
   CTP + 1,2-diisotetradecanoyl-sn-glycerol 3-phosphate ⇌ PPi + H+ + CDP-1,2-diisotetradecanoylglycerol  (cytosol)
   Genes: APH_RS00535

41. isotetradecanoyl-CDPdiacylglycerol-serine O-phosphatidyltransferase, EC 2.7.8.8
   L-Serine + CDP-1,2-diisotetradecanoylglycerol → CMP + 2 H+ + Diisotetradecanoylphosphatidylserine  (cytosol)
   Genes: APH_RS02335

42. isotetradecanoyl-phosphatidylserine decarboxylase, EC 4.1.1.65
   2 H+ + Diisotetradecanoylphosphatidylserine ⇌ CO2 + Diisotetradecanoylphosphatidylethanolamine  (cytosol)
   Genes: APH_RS02340

43. isotetradecanoyl-CDPdiacylglycerol:sn-glycerol-3-phosphate 3-phosphatidyltransferase, EC 2.7.8.5
   Glycerol-3-phosphate + CDP-1,2-diisotetradecanoylglycerol ⇌ CMP + Diisotetradecanoylphosphatidylglycerophosphate  (cytosol)
   Genes: APH_RS04845

44. isotetradecanoyl-Phosphatidylglycerophosphate phosphohydrolase, EC 3.1.3.27
   H2O + Diisotetradecanoylphosphatidylglycerophosphate → Phosphate + H+ + Diisotetradecanoylphosphatidylglycerol  (cytosol)
   Genes: APH_RS03850

45. isotetradecanoyl-glycerol-3-phosphate O-acyltransferase, EC 2.3.1.15
   Glycerol-3-phosphate + fa1coa → CoA + 1-isotetradecanoyl-sn-glycerol 3-phosphate  (cytosol)
   Genes: APH_RS00085

46. 15-methyl-hexa-decanoyl-ACP:[acyl-carrier-protein] transferase, EC 2.3.1.0
   CoA + 2 H+ + 15-methyl-hexa-decanoyl-ACP ⇌ fa11coa + ACP  (cytosol)
   Genes: APH_RS00435

47. isoheptadecanoyl-glycerol-3-phosphate O-acyltransferase, EC 2.3.1.15
   Glycerol-3-phosphate + fa11coa → CoA + 1-isoheptadecanoyl-sn-glycerol 3-phosphate  (cytosol)
   Genes: APH_RS00085

48. isoheptadecanoyl-1-acylglycerol-3-phosphate O-acyltransferase, EC 2.3.1.51
   fa11coa + 1-isoheptadecanoyl-sn-glycerol 3-phosphate → CoA + H+ + 1,2-diisoheptadecanoyl-sn-glycerol 3-phosphate  (cytosol)
   Genes: APH_RS05575

49. isoheptadecanoyl-phosphatidate cytidylyltransferase, EC 2.7.7.41
   CTP + 1,2-diisoheptadecanoyl-sn-glycerol 3-phosphate ⇌ PPi + H+ + CDP-1,2-diisoheptadecanoylglycerol  (cytosol)
   Genes: APH_RS00535

50. isoheptadecanoyl-CDPdiacylglycerol-serine O-phosphatidyltransferase, EC 2.7.8.8
   L-Serine + CDP-1,2-diisoheptadecanoylglycerol → CMP + 2 H+ + Diisoheptadecanoylphosphatidylserine  (cytosol)
   Genes: APH_RS02335

51. isoheptadecanoyl-phosphatidylserine decarboxylase, EC 4.1.1.65
   2 H+ + Diisoheptadecanoylphosphatidylserine ⇌ CO2 + Diisoheptadecanoylphosphatidylethanolamine  (cytosol)
   Genes: APH_RS02340

52. isoheptadecanoyl-CDPdiacylglycerol:sn-glycerol-3-phosphate 3-phosphatidyltransferase, EC 2.7.8.5
   Glycerol-3-phosphate + CDP-1,2-diisoheptadecanoylglycerol ⇌ CMP + Diisoheptadecanoylphosphatidylglycerophosphate  (cytosol)
   Genes: APH_RS04845

53. isoheptadecanoyl-Phosphatidylglycerophosphate phosphohydrolase, EC 3.1.3.27
   H2O + Diisoheptadecanoylphosphatidylglycerophosphate → Phosphate + H+ + Diisoheptadecanoylphosphatidylglycerol  (cytosol)
   Genes: APH_RS03850

54. isoheptadecanoyl-cardiolipin synthase
   2 Diisoheptadecanoylphosphatidylglycerol → Glycerol + Isoheptadecanoylcardiolipin (B. subtilis)  (cytosol)

55. 14-methyl-pentadecanoyl-ACP:[acyl-carrier-protein] transferase, EC 2.3.1.0
   CoA + 2 H+ + 14-methyl-pentadecanoyl-ACP ⇌ fa6coa + ACP  (cytosol)
   Genes: APH_RS00435

56. isohexadecanoyl-1-acylglycerol-3-phosphate O-acyltransferase, EC 2.3.1.51
   fa6coa + 1-isohexadecanoyl-sn-glycerol 3-phosphate → CoA + H+ + 1,2-diisohexadecanoyl-sn-glycerol 3-phosphate  (cytosol)
   Genes: APH_RS05575

57. isohexadecanoyl-phosphatidate cytidylyltransferase, EC 2.7.7.41
   CTP + 1,2-diisohexadecanoyl-sn-glycerol 3-phosphate ⇌ PPi + H+ + CDP-1,2-diisohexadecanoylglycerol  (cytosol)
   Genes: APH_RS00535

58. isohexadecanoyl-CDPdiacylglycerol-serine O-phosphatidyltransferase, EC 2.7.8.8
   L-Serine + CDP-1,2-diisohexadecanoylglycerol → CMP + 2 H+ + Diisohexadecanoylphosphatidylserine  (cytosol)
   Genes: APH_RS02335

59. isohexadecanoyl-phosphatidylserine decarboxylase, EC 4.1.1.65
   2 H+ + Diisohexadecanoylphosphatidylserine ⇌ CO2 + Diisohexadecanoylphosphatidylethanolamine  (cytosol)
   Genes: APH_RS02340

60. isohexadecanoyl-CDPdiacylglycerol:sn-glycerol-3-phosphate 3-phosphatidyltransferase, EC 2.7.8.5
   Glycerol-3-phosphate + CDP-1,2-diisohexadecanoylglycerol ⇌ CMP + Diisohexadecanoylphosphatidylglycerophosphate  (cytosol)
   Genes: APH_RS04845

61. isohexadecanoyl-Phosphatidylglycerophosphate phosphohydrolase, EC 3.1.3.27
   H2O + Diisohexadecanoylphosphatidylglycerophosphate → Phosphate + H+ + Diisohexadecanoylphosphatidylglycerol  (cytosol)
   Genes: APH_RS03850

62. isohexadecanoyl-glycerol-3-phosphate O-acyltransferase, EC 2.3.1.15
   Glycerol-3-phosphate + fa6coa → CoA + 1-isohexadecanoyl-sn-glycerol 3-phosphate  (cytosol)
   Genes: APH_RS00085

63. 3-methylbutanoyl-CoA:[acyl-carrier-protein] transferase, EC 2.3.1.0
   Isovaleryl-CoA + ACP ⇌ CoA + H+ + isovaleryl-ACP  (cytosol)
   Genes: APH_RS00435

64. 3-methylbutanoyl-ACP:malonyl-[acyl-carrier-protein] C-acyltransferase (decarboxylating), EC 2.3.1.0
   Malonyl-acyl-carrierprotein- + isovaleryl-ACP → CO2 + ACP + 5-methyl-3-oxo-hexanoyl-ACP  (cytosol)
   Genes: APH_RS01395 and APH_RS03690

65. 5-methyl-3-oxo-hexanoyl-ACP:NADP+ oxidoreductase, EC 1.1.1.0
   NADPH + H+ + 5-methyl-3-oxo-hexanoyl-ACP ⇌ NADP + 5-methyl-3-hydroxy-hexanoyl-ACP  (cytosol)
   Genes: APH_RS02785

66. 5-methyl-3-hydroxy-hexanoyl-ACP hydro-lyase, EC 4.2.1.0
   5-methyl-3-hydroxy-hexanoyl-ACP → H2O + 5-methyl-trans-hex-2-enoyl-ACP  (cytosol)

67. 5-methyl-trans-hex-2-enoyl-ACP:NAD+ oxidoreductase (A-specific), EC 1.3.1.0
   NADH + H+ + 5-methyl-trans-hex-2-enoyl-ACP → NAD + 5-methyl-hexanoyl-ACP  (cytosol)
   Genes: APH_RS02085

68. 5-methyl-hexanoyl-ACP:malonyl-[acyl-carrier-protein] C-acyltransferase (decarboxylating), EC 2.3.1.0
   Malonyl-acyl-carrierprotein- + 5-methyl-hexanoyl-ACP → CO2 + ACP + 7-methyl-3-oxo-octanoyl-ACP  (cytosol)
   Genes: APH_RS01395 and APH_RS03690

69. 7-methyl-3-oxo-octanoyl-ACP:NADP+ oxidoreductase, EC 1.1.1.0
   NADPH + H+ + 7-methyl-3-oxo-octanoyl-ACP ⇌ NADP + 7-methyl-3-hydroxy-octanoyl-ACP  (cytosol)
   Genes: APH_RS02785

70. 7-methyl-3-hydroxy-octanoyl-ACP hydro-lyase, EC 4.2.1.0
   7-methyl-3-hydroxy-octanoyl-ACP → H2O + 7-methyl-trans-oct-2-enoyl-ACP  (cytosol)

71. 7-methyl-trans-oct-2-enoyl-ACP:NAD+ oxidoreductase (A-specific), EC 1.3.1.0
   NADH + H+ + 7-methyl-trans-oct-2-enoyl-ACP → NAD + 7-methyl-octanoyl-ACP  (cytosol)
   Genes: APH_RS02085

72. 7-methyl-octanoyl-ACP:malonyl-[acyl-carrier-protein] C-acyltransferase (decarboxylating), EC 2.3.1.0
   Malonyl-acyl-carrierprotein- + 7-methyl-octanoyl-ACP → CO2 + ACP + 9-methyl-3-oxo-decanoyl-ACP  (cytosol)
   Genes: APH_RS01395 and APH_RS03690

73. 9-methyl-3-oxo-decanoyl-ACP:NADP+ oxidoreductase, EC 1.1.1.0
   NADPH + H+ + 9-methyl-3-oxo-decanoyl-ACP ⇌ NADP + 9-methyl-3-hydroxy-decanoyl-ACP  (cytosol)
   Genes: APH_RS02785

74. 9-methyl-3-hydroxy-decanoyl-ACP hydro-lyase, EC 4.2.1.0
   9-methyl-3-hydroxy-decanoyl-ACP → H2O + 9-methyl-trans-dec-2-enoyl-ACP  (cytosol)

75. 9-methyl-trans-dec-2-enoyl-ACP:NAD+ oxidoreductase (A-specific), EC 1.3.1.0
   NADH + H+ + 9-methyl-trans-dec-2-enoyl-ACP → NAD + 9-methyl-decanoyl-ACP  (cytosol)
   Genes: APH_RS02085

76. 9-methyl-decanoyl-ACP:malonyl-[acyl-carrier-protein] C-acyltransferase (decarboxylating), EC 2.3.1.0
   Malonyl-acyl-carrierprotein- + 9-methyl-decanoyl-ACP → CO2 + ACP + 11-methyl-3-oxo-dodecanoyl-ACP  (cytosol)
   Genes: APH_RS01395 and APH_RS03690

77. 11-methyl-3-oxo-dodecanoyl-ACP:NADP+ oxidoreductase, EC 1.1.1.0
   NADPH + H+ + 11-methyl-3-oxo-dodecanoyl-ACP ⇌ NADP + 11-methyl-3-hydroxy-dodecanoyl-ACP  (cytosol)
   Genes: APH_RS02785

78. 11-methyl-3-hydroxy-dodecanoyl-ACP hydro-lyase, EC 4.2.1.0
   11-methyl-3-hydroxy-dodecanoyl-ACP → H2O + 11-methyl-trans-dodec-2-enoyl-ACP  (cytosol)

79. 11-methyl-trans-dodec-2-enoyl-ACP:NAD+ oxidoreductase (A-specific), EC 1.3.1.0
   NADH + H+ + 11-methyl-trans-dodec-2-enoyl-ACP → NAD + 11-methyl-dodecanoyl-ACP  (cytosol)
   Genes: APH_RS02085

80. 11-methyl-dodecanoyl-ACP:malonyl-[acyl-carrier-protein] C-acyltransferase (decarboxylating), EC 2.3.1.0
   Malonyl-acyl-carrierprotein- + 11-methyl-dodecanoyl-ACP → CO2 + ACP + 13-methyl-3-oxo-tetra-decanoyl-ACP  (cytosol)
   Genes: APH_RS01395 and APH_RS03690

81. 13-methyl-3-oxo-tetra-decanoyl-ACP:NADP+ oxidoreductase, EC 1.1.1.0
   NADPH + H+ + 13-methyl-3-oxo-tetra-decanoyl-ACP ⇌ NADP + 13-methyl-3-hydroxy-tetra-decanoyl-ACP  (cytosol)
   Genes: APH_RS02785

82. 13-methyl-3-hydroxy-tetra-decanoyl-ACP hydro-lyase, EC 4.2.1.0
   13-methyl-3-hydroxy-tetra-decanoyl-ACP → H2O + 13-methyl-trans-tetra-dec-2-enoyl-ACP  (cytosol)

83. 13-methyl-trans-tetra-dec-2-enoyl-ACP:NAD+ oxidoreductase (A-specific), EC 1.3.1.0
   NADH + H+ + 13-methyl-trans-tetra-dec-2-enoyl-ACP → NAD + 13-methyl-tetra-decanoyl-ACP  (cytosol)
   Genes: APH_RS02085

84. 13-methyl-tetra-decanoyl-ACP:malonyl-[acyl-carrier-protein] C-acyltransferase (decarboxylating), EC 2.3.1.0
   Malonyl-acyl-carrierprotein- + 13-methyl-tetra-decanoyl-ACP → CO2 + ACP + 15-methyl-3-oxo-hexa-decanoyl-ACP  (cytosol)
   Genes: APH_RS01395 and APH_RS03690

85. 15-methyl-3-oxo-hexa-decanoyl-ACP:NADP+ oxidoreductase, EC 1.1.1.0
   NADPH + H+ + 15-methyl-3-oxo-hexa-decanoyl-ACP ⇌ NADP + 15-methyl-3-hydroxy-hexa-decanoyl-ACP  (cytosol)
   Genes: APH_RS02785

86. 15-methyl-3-hydroxy-hexa-decanoyl-ACP hydro-lyase, EC 4.2.1.0
   15-methyl-3-hydroxy-hexa-decanoyl-ACP → H2O + 15-methyl-trans-hexa-dec-2-enoyl-ACP  (cytosol)

87. 15-methyl-trans-hexa-dec-2-enoyl-ACP:NAD+ oxidoreductase (A-specific), EC 1.3.1.0
   NADH + H+ + 15-methyl-trans-hexa-dec-2-enoyl-ACP → NAD + 15-methyl-hexa-decanoyl-ACP  (cytosol)
   Genes: APH_RS02085

88. 4-methyl-3-oxo-pentanoyl-ACP:NADP+ oxidoreductase, EC 1.1.1.0
   NADPH + H+ + 4-methyl-3-oxo-pentanoyl-ACP ⇌ NADP + 4-methyl-3-hydroxy-pentanoyl-ACP  (cytosol)
   Genes: APH_RS02785

89. 4-methyl-3-oxo-hexanoyl-ACP:NADP+ oxidoreductase, EC 1.1.1.0
   NADPH + H+ + 4-methyl-3-oxo-hexanoyl-ACP ⇌ NADP + 4-methyl-3-hydroxy-hexanoyl-ACP  (cytosol)
   Genes: APH_RS02785

90. 4-methyl-3-hydroxy-hexanoyl-ACP hydro-lyase, EC 4.2.1.0
   4-methyl-3-hydroxy-hexanoyl-ACP → H2O + 4-methyl-trans-hex-2-enoyl-ACP  (cytosol)

91. 4-methyl-trans-hex-2-enoyl-ACP:NAD+ oxidoreductase (A-specific), EC 1.3.1.0
   NADH + H+ + 4-methyl-trans-hex-2-enoyl-ACP → NAD + 4-methyl-hexanoyl-ACP  (cytosol)
   Genes: APH_RS02085

92. 4-methyl-hexanoyl-ACP:malonyl-[acyl-carrier-protein] C-acyltransferase (decarboxylating), EC 2.3.1.0
   Malonyl-acyl-carrierprotein- + 4-methyl-hexanoyl-ACP → CO2 + ACP + 6-methyl-3-oxo-octanoyl-ACP  (cytosol)
   Genes: APH_RS01395 and APH_RS03690

93. 6-methyl-3-oxo-octanoyl-ACP:NADP+ oxidoreductase, EC 1.1.1.0
   NADPH + H+ + 6-methyl-3-oxo-octanoyl-ACP ⇌ NADP + 6-methyl-3-hydroxy-octanoyl-ACP  (cytosol)
   Genes: APH_RS02785

94. 6-methyl-3-hydroxy-octanoyl-ACP hydro-lyase, EC 4.2.1.0
   6-methyl-3-hydroxy-octanoyl-ACP → H2O + 6-methyl-trans-oct-2-enoyl-ACP  (cytosol)

95. 6-methyl-trans-oct-2-enoyl-ACP:NAD+ oxidoreductase (A-specific), EC 1.3.1.0
   NADH + H+ + 6-methyl-trans-oct-2-enoyl-ACP → NAD + 6-methyl-octanoyl-ACP  (cytosol)
   Genes: APH_RS02085

96. 6-methyl-octanoyl-ACP:malonyl-[acyl-carrier-protein] C-acyltransferase (decarboxylating), EC 2.3.1.0
   Malonyl-acyl-carrierprotein- + 6-methyl-octanoyl-ACP → CO2 + ACP + 8-methyl-3-oxo-decanoyl-ACP  (cytosol)
   Genes: APH_RS01395 and APH_RS03690

97. 8-methyl-3-oxo-decanoyl-ACP:NADP+ oxidoreductase, EC 1.1.1.0
   NADPH + H+ + 8-methyl-3-oxo-decanoyl-ACP ⇌ NADP + 8-methyl-3-hydroxy-decanoyl-ACP  (cytosol)
   Genes: APH_RS02785

98. 8-methyl-3-hydroxy-decanoyl-ACP hydro-lyase, EC 4.2.1.0
   8-methyl-3-hydroxy-decanoyl-ACP → H2O + 8-methyl-trans-dec-2-enoyl-ACP  (cytosol)

99. 8-methyl-trans-dec-2-enoyl-ACP:NAD+ oxidoreductase (A-specific), EC 1.3.1.0
   NADH + H+ + 8-methyl-trans-dec-2-enoyl-ACP → NAD + 8-methyl-decanoyl-ACP  (cytosol)
   Genes: APH_RS02085

100. 8-methyl-decanoyl-ACP:malonyl-[acyl-carrier-protein] C-acyltransferase (decarboxylating), EC 2.3.1.0
   Malonyl-acyl-carrierprotein- + 8-methyl-decanoyl-ACP → CO2 + ACP + 10-methyl-3-oxo-dodecanoyl-ACP  (cytosol)
   Genes: APH_RS01395 and APH_RS03690

101. 10-methyl-3-oxo-dodecanoyl-ACP:NADP+ oxidoreductase, EC 1.1.1.0
   NADPH + H+ + 10-methyl-3-oxo-dodecanoyl-ACP ⇌ NADP + 10-methyl-3-hydroxy-dodecanoyl-ACP  (cytosol)
   Genes: APH_RS02785

102. 10-methyl-3-hydroxy-dodecanoyl-ACP hydro-lyase, EC 4.2.1.0
   10-methyl-3-hydroxy-dodecanoyl-ACP → H2O + 10-methyl-trans-dodec-2-enoyl-ACP  (cytosol)

103. 10-methyl-trans-dodec-2-enoyl-ACP:NAD+ oxidoreductase (A-specific), EC 1.3.1.0
   NADH + H+ + 10-methyl-trans-dodec-2-enoyl-ACP → NAD + 10-methyl-dodecanoyl-ACP  (cytosol)
   Genes: APH_RS02085

104. 10-methyl-dodecanoyl-ACP:malonyl-[acyl-carrier-protein] C-acyltransferase (decarboxylating), EC 2.3.1.0
   Malonyl-acyl-carrierprotein- + 10-methyl-dodecanoyl-ACP → CO2 + ACP + 12-methyl-3-oxo-tetra-decanoyl-ACP  (cytosol)
   Genes: APH_RS01395 and APH_RS03690

105. 12-methyl-3-oxo-tetra-decanoyl-ACP:NADP+ oxidoreductase, EC 1.1.1.0
   NADPH + H+ + 12-methyl-3-oxo-tetra-decanoyl-ACP ⇌ NADP + 12-methyl-3-hydroxy-tetra-decanoyl-ACP  (cytosol)
   Genes: APH_RS02785

106. 12-methyl-3-hydroxy-tetra-decanoyl-ACP hydro-lyase, EC 4.2.1.0
   12-methyl-3-hydroxy-tetra-decanoyl-ACP → H2O + 12-methyl-trans-tetra-dec-2-enoyl-ACP  (cytosol)

107. 12-methyl-trans-tetra-dec-2-enoyl-ACP:NAD+ oxidoreductase (A-specific), EC 1.3.1.0
   NADH + H+ + 12-methyl-trans-tetra-dec-2-enoyl-ACP → NAD + 12-methyl-tetra-decanoyl-ACP  (cytosol)
   Genes: APH_RS02085

108. 12-methyl-tetra-decanoyl-ACP:malonyl-[acyl-carrier-protein] C-acyltransferase (decarboxylating), EC 2.3.1.0
   Malonyl-acyl-carrierprotein- + 12-methyl-tetra-decanoyl-ACP → CO2 + ACP + 14-methyl-3-oxo-hexa-decanoyl-ACP  (cytosol)
   Genes: APH_RS01395 and APH_RS03690

109. 14-methyl-3-oxo-hexa-decanoyl-ACP:NADP+ oxidoreductase, EC 1.1.1.0
   NADPH + H+ + 14-methyl-3-oxo-hexa-decanoyl-ACP ⇌ NADP + 14-methyl-3-hydroxy-hexa-decanoyl-ACP  (cytosol)
   Genes: APH_RS02785

110. 14-methyl-3-hydroxy-hexa-decanoyl-ACP hydro-lyase, EC 4.2.1.0
   14-methyl-3-hydroxy-hexa-decanoyl-ACP → H2O + 14-methyl-trans-hexa-dec-2-enoyl-ACP  (cytosol)

111. 14-methyl-trans-hexa-dec-2-enoyl-ACP:NAD+ oxidoreductase (A-specific), EC 1.3.1.0
   NADH + H+ + 14-methyl-trans-hexa-dec-2-enoyl-ACP → NAD + 14-methyl-hexa-decanoyl-ACP  (cytosol)
   Genes: APH_RS02085

112. DNA replication
   → DNA replication  (cytosol)
   Genes: APH_RS02055 and APH_RS02090 and APH_RS02430 and APH_RS05610 and APH_RS00620 and APH_RS05485 and APH_RS03570 and APH_RS02960 and APH_RS02510 and APH_RS03555 and APH_RS04355 and APH_RS03185 and APH_RS03975

113. aminopeptidase, EC 3.4.13.18
   H2O + gly-asp-L ⇌ Glycine + L-Aspartate  (cytosol)
   Genes: APH_RS04815 or APH_RS01015

114. Gly-Phe aminopeptidase, EC 3.4.11.2
   H2O + Gly-Phe ⇌ Glycine + L-Phenylalanine  (cytosol)
   Genes: APH_RS04815 or APH_RS01015

115. aminopeptidase, EC 3.4.13.18
   H2O + L-alanylglycine ⇌ Glycine + L-Alanine  (cytosol)
   Genes: APH_RS04815 or APH_RS01015

116. Gly-Try aminopeptidase, EC 3.4.11.2
   H2O + Gly-Tyr ⇌ Glycine + L-Tyrosine  (cytosol)
   Genes: APH_RS04815 or APH_RS01015

117. aminopeptidase, EC 3.4.13.18
   H2O + Gly-Gln ⇌ Glycine + L-Glutamine  (cytosol)
   Genes: APH_RS04815 or APH_RS01015

118. Gly-Cys aminopeptidase, EC 3.4.11.2
   H2O + Gly-Cys ⇌ Glycine + L-Cysteine  (cytosol)
   Genes: APH_RS04815 or APH_RS01015

119. methionyl aminopeptidase
   H2O + gly-glu-L ⇌ L-Glutamate + Glycine  (cytosol)
   Genes: APH_RS04815 or APH_RS01015

120. 10-Formyltetrahydrofolate:L-glutamate ligase (ADP-forming), EC 6.3.2.12, 6.3.2.17
   ATP + L-Glutamate + 10-Formyltetrahydrofolate → ADP + Phosphate + H+ + 10-Formyl-THF-L-glutamate  (cytosol)
   Genes: APH_RS03070

121. methionyl aminopeptidase
   H2O + ala-L-glu-L ⇌ L-Glutamate + L-Alanine  (cytosol)
   Genes: APH_RS04815 or APH_RS01015

122. 4-Hydroxy-L-glutamate:2-oxoglutarate aminotransferase, EC 2.6.1.23
   2-Oxoglutarate + 4-Hydroxy-L-glutamate ⇌ L-Glutamate + 4-Hydroxy-2-oxoglutarate  (cytosol)
   Genes: APH_RS02765

123. rxn11174
   Pyruvate + L-Glutamate → 2-Oxoglutarate + D-Alanine  (cytosol)

124. menaquinone biosynthesis protein-related, EC 2.5.1.64, 4.1.1.71, 4.1.3.-
   2-Oxoglutarate + H+ + Isochorismate → CO2 + Pyruvate + SHCHC  (cytosol)

125. 2-Acetolactate pyruvate-lyase (carboxylating), EC 2.2.1.6
   Pyruvate + 2-Hydroxyethyl-ThPP → TPP + ALCTT  (cytosol)

126. methionyl aminopeptidase
   H2O + ala-L-Thr-L ⇌ L-Alanine + L-Threonine  (cytosol)
   Genes: APH_RS04815 or APH_RS01015

127. aminopeptidase, EC 3.4.13.18
   H2O + Ala-Gln ⇌ L-Alanine + L-Glutamine  (cytosol)
   Genes: APH_RS04815 or APH_RS01015

128. aminopeptidase, EC 3.4.13.18
   H2O + ala-L-asp-L ⇌ L-Alanine + L-Aspartate  (cytosol)
   Genes: APH_RS04815 or APH_RS01015

129. aminopeptidase, EC 3.4.13.18
   H2O + Ala-His ⇌ L-Alanine + L-Histidine  (cytosol)
   Genes: APH_RS04815 or APH_RS01015

130. methionyl aminopeptidase
   H2O + H+ + met-L-ala-L ⇌ L-Alanine + L-Methionine  (cytosol)
   Genes: APH_RS04815 or APH_RS01015

131. aminopeptidase, EC 3.4.13.18
   H2O + Gly-Met ⇌ Glycine + L-Methionine  (cytosol)
   Genes: APH_RS04815 or APH_RS01015

132. Gly-Leu aminopeptidase, EC 3.4.11.2
   H2O + Gly-Leu ⇌ Glycine + L-Leucine  (cytosol)
   Genes: APH_RS04815 or APH_RS01015

133. methionyl aminopeptidase
   H2O + gly-asn-L ⇌ Glycine + L-Asparagine  (cytosol)
   Genes: APH_RS04815 or APH_RS01015

134. Threonine dehydrogenase
   NADH + Acetate + Glycine + 2 H+ → H2O + NAD + L-Threonine  (cytosol)

135. Aspartate oxidase
   FAD + L-Aspartate → FADH2 + Iminoaspartate  (cytosol)

136. para-aminobenzoate synthetase component II
   L-Glutamine + Chorismate → Pyruvate + L-Glutamate + H+ + ABEE  (cytosol)

137. NAD kinase (dTTP), EC 2.7.1.23
   NAD + TTP ⇌ NADP + H+ + dTDP  (cytosol)
   Genes: APH_RS00420

138. methionyl aminopeptidase
   H2O + gly-pro-L → Glycine + L-Proline  (cytosol)
   Genes: APH_RS04815 or APH_RS01015

139. NCAIR synthetase and NCAIR mutase
   ATP + H2CO3 + AIR → ADP + Phosphate + H+ + 5'-Phosphoribosyl-4-carboxy-5-aminoimidazole  (cytosol)
   Genes: APH_RS04455 and APH_RS05175

140. 14-methyl-trans-pentadec-2-enoyl-ACP:NAD+ oxidoreductase (A-specific), EC 1.3.1.0
   NADH + H+ + 14-methyl-trans-pentadec-2-enoyl-ACP → NAD + 14-methyl-pentadecanoyl-ACP  (cytosol)
   Genes: APH_RS02085

141. 4-amino-5-hydroxymethyl-2-methylpyrimidine synthetase
   H2O + AIR ⇌ 0.5 O2 + Phosphate + H+ + Glycolaldehyde + Toxopyrimidine  (cytosol)
   Genes: APH_RS02515 and APH_RS02490

142. Acetyl-CoA:carbon-dioxide ligase (ADP-forming), EC 6.4.1.2
   Acetyl-CoA + Carboxybiotin-carboxyl-carrier protein → Malonyl-CoA + Holo-[carboxylase]  (cytosol)
   Genes: APH_RS01840

143. 10-methyl-trans-undec-2-enoyl-ACP:NAD+ oxidoreductase (A-specific), EC 1.3.1.0
   NADH + H+ + 10-methyl-trans-undec-2-enoyl-ACP → NAD + 10-methyl-undecanoyl-ACP  (cytosol)
   Genes: APH_RS02085

144. 10-methyl-undecanoyl-ACP:malonyl-[acyl-carrier-protein] C-acyltransferase (decarboxylating), EC 2.3.1.0
   Malonyl-acyl-carrierprotein- + 10-methyl-undecanoyl-ACP → CO2 + ACP + 12-methyl-3-oxo-tridecanoyl-ACP  (cytosol)
   Genes: APH_RS01395 and APH_RS03690

145. 12-methyl-3-oxo-tridecanoyl-ACP:NADP+ oxidoreductase, EC 1.1.1.0
   NADPH + H+ + 12-methyl-3-oxo-tridecanoyl-ACP ⇌ NADP + 12-methyl-3-hydroxy-tridecanoyl-ACP  (cytosol)
   Genes: APH_RS02785

146. 6-methyl-trans-hept-2-enoyl-ACP:NAD+ oxidoreductase (A-specific), EC 1.3.1.0
   NADH + H+ + 6-methyl-trans-hept-2-enoyl-ACP → NAD + 6-methyl-heptanoyl-ACP  (cytosol)
   Genes: APH_RS02085

147. 6-methyl-heptanoyl-ACP:malonyl-[acyl-carrier-protein] C-acyltransferase (decarboxylating), EC 2.3.1.0
   Malonyl-acyl-carrierprotein- + 6-methyl-heptanoyl-ACP → CO2 + ACP + 8-methyl-3-oxo-nonanoyl-ACP  (cytosol)
   Genes: APH_RS01395 and APH_RS03690

148. 8-methyl-3-oxo-nonanoyl-ACP:NADP+ oxidoreductase, EC 1.1.1.0
   NADPH + H+ + 8-methyl-3-oxo-nonanoyl-ACP ⇌ NADP + 8-methyl-3-hydroxy-nonanoyl-ACP  (cytosol)
   Genes: APH_RS02785

149. guanylate kinase (GMP:dATP)
   H+ + dATP + GMP ⇌ GDP + dADP  (cytosol)
   Genes: APH_RS00760

150. RNA transcription
   → RNA transcription  (cytosol)
   Genes: APH_RS04895 and APH_RS04055 and APH_RS04060 and APH_RS04595 and APH_RS01360 and APH_RS05120 and APH_RS01980 and APH_RS02450 and APH_RS01335

151. Ferrocytochrome-c:oxygen oxidoreductase, EC 1.7.2.1, 1.9.3.1
   O2 + 4 H+ + 4 Cytochrome c2+ ⇌ 2 H2O + 4 Cytochrome c3+  (cytosol)
   Genes: APH_RS04310 or APH_RS04315 or APH_RS00095

152. aminopeptidase, EC 3.4.13.18
   H2O + Ala-Leu → L-Alanine + L-Leucine  (cytosol)
   Genes: APH_RS04815 or APH_RS01015

153. 2-octaprenyl-6-methoxyphenol hydroxylase
   O2 + 2-Octaprenyl-6-methoxyphenol → H2O + 2-Octaprenyl-6-methoxy-1,4-benzoquinone  (cytosol)
   Genes: APH_RS00050

154. Protein biosynthesis
   → Protein biosynthesis  (cytosol)
   Genes: APH_RS01575 and APH_RS01270 and APH_RS04195 and APH_RS01260 and APH_RS01330 and APH_RS00680 and APH_RS01885 and APH_RS01815 and APH_RS00840 and APH_RS01300 and APH_RS02070 and APH_RS03670 and APH_RS01325 and APH_RS01340 and APH_RS01245 and APH_RS01295 and APH_RS01290 and APH_RS01240 and APH_RS02915 and APH_RS04075 and APH_RS01235 and APH_RS00285 and APH_RS04395 and APH_RS01305 and APH_RS01265 and APH_RS05030 and APH_RS04170 and APH_RS01255 and APH_RS04350 and APH_RS01310 and APH_RS04070 and APH_RS00065 and APH_RS00555 and APH_RS01385 and APH_RS05115 and APH_RS01750 and APH_RS00290 and APH_RS01280 and APH_RS00280 and APH_RS01285 and APH_RS04290 and APH_RS02395 and APH_RS00740 and APH_RS03225 and APH_RS01225 and APH_RS00735 and APH_RS03920 and APH_RS00160 and APH_RS01275 and APH_RS03810 and APH_RS03080 and APH_RS01230 and APH_RS05105 and APH_RS01220 and APH_RS00685 and APH_RS05580 and APH_RS04115 and APH_RS04340 and APH_RS04110 and APH_RS02290 and APH_RS04935 and APH_RS00675 and APH_RS02905 and APH_RS01250 and APH_RS00260 and APH_RS02215 and APH_RS00425 and APH_RS00070 and APH_RS01215 and APH_RS04065 and APH_RS04400 and APH_RS02900 and APH_RS03135 and APH_RS01345 and APH_RS04425 and APH_RS04185

155. 3-Oxooctodecanoyl-ACP:malonyl-[acyl-carrier-protein] C-acyltransferase (decarboxylating), EC 2.3.1.0
   hexadecanoyl-acp + Malonyl-acyl-carrierprotein- → CO2 + ACP + 3-Oxooctodecanoyl-ACP  (cytosol)
   Genes: APH_RS01395 and APH_RS03690

156. 3-Hydroxyoctodecanoyl-ACP:NADP+ oxidoreductase, EC 1.1.1.0
   NADPH + H+ + 3-Oxooctodecanoyl-ACP ⇌ NADP + 3-Hydroxyoctodecanoyl-ACP  (cytosol)
   Genes: APH_RS02785

157. rxn04132
   H2O + 5-Hydroxyisourate → CO2 + H+ + (R)-Allantoin  (cytosol)

158. 4-methyl-trans-pent-2-enoyl-ACP:NAD+ oxidoreductase (A-specific), EC 1.3.1.0
   NADH + H+ + 4-methyl-trans-pent-2-enoyl-ACP → NAD + 4-methyl-pentanoyl-ACP  (cytosol)
   Genes: APH_RS02085

159. 4-methyl-pentanoyl-ACP:malonyl-[acyl-carrier-protein] C-acyltransferase (decarboxylating), EC 2.3.1.0
   Malonyl-acyl-carrierprotein- + 4-methyl-pentanoyl-ACP → CO2 + ACP + 6-methyl-3-oxo-heptanoyl-ACP  (cytosol)
   Genes: APH_RS01395 and APH_RS03690

160. 6-methyl-3-oxo-heptanoyl-ACP:NADP+ oxidoreductase, EC 1.1.1.0
   NADPH + H+ + 6-methyl-3-oxo-heptanoyl-ACP ⇌ NADP + 6-methyl-3-hydroxy-heptanoyl-ACP  (cytosol)
   Genes: APH_RS02785

161. 12-methyl-trans-tridec-2-enoyl-ACP:NAD+ oxidoreductase (A-specific), EC 1.3.1.0
   NADH + H+ + 12-methyl-trans-tridec-2-enoyl-ACP → NAD + 12-methyl-tridecanoyl-ACP  (cytosol)
   Genes: APH_RS02085

162. 12-methyl-tridecanoyl-ACP:malonyl-[acyl-carrier-protein] C-acyltransferase (decarboxylating), EC 2.3.1.0
   Malonyl-acyl-carrierprotein- + 12-methyl-tridecanoyl-ACP → CO2 + ACP + 14-methyl-3-oxo-pentadecanoyl-ACP  (cytosol)
   Genes: APH_RS01395 and APH_RS03690

163. 14-methyl-3-oxo-pentadecanoyl-ACP:NADP+ oxidoreductase, EC 1.1.1.0
   NADPH + H+ + 14-methyl-3-oxo-pentadecanoyl-ACP ⇌ NADP + 14-methyl-3-hydroxy-pentadecanoyl-ACP  (cytosol)
   Genes: APH_RS02785

164. glycerol-3-phosphate: acyl-coa acyltransferase (16:0), EC 2.3.1.15
   H+ + Glycerol-3-phosphate + Palmitoyl-CoA → CoA + 1-hexadecanoyl-sn-glycerol 3-phosphate  (cytosol)
   Genes: APH_RS00085

165. palmitoyl-1-acylglycerol-3-phosphate O-acyltransferase, EC 2.3.1.51
   Palmitoyl-CoA + 1-hexadecanoyl-sn-glycerol 3-phosphate → CoA + 1,2-dihexadecanoyl-sn-glycerol 3-phosphate  (cytosol)
   Genes: APH_RS05575

166. Dihydrolipoamide:NAD+ oxidoreductase, EC 1.8.1.4
   NAD + Dihydrolipoamide ⇌ NADH + H+ + Lipoamide  (cytosol)
   Genes: (APH_RS04245 and APH_RS00305) or APH_RS01730

167. 8-methyl-trans-non-2-enoyl-ACP:NAD+ oxidoreductase (A-specific), EC 1.3.1.0
   NADH + H+ + 8-methyl-trans-non-2-enoyl-ACP → NAD + 8-methyl-nonanoyl-ACP  (cytosol)
   Genes: APH_RS02085

168. 8-methyl-nonanoyl-ACP:malonyl-[acyl-carrier-protein] C-acyltransferase (decarboxylating), EC 2.3.1.0
   Malonyl-acyl-carrierprotein- + 8-methyl-nonanoyl-ACP → CO2 + ACP + 10-methyl-3-oxo-undecanoyl-ACP  (cytosol)
   Genes: APH_RS01395 and APH_RS03690

169. 10-methyl-3-oxo-undecanoyl-ACP:NADP+ oxidoreductase, EC 1.1.1.0
   NADPH + H+ + 10-methyl-3-oxo-undecanoyl-ACP ⇌ NADP + 10-methyl-3-hydroxy-undecanoyl-ACP  (cytosol)
   Genes: APH_RS02785

170. rxn04133
   H2O + 5-Hydroxyisourate → CO2 + H+ + Allantoin  (cytosol)

171. hydrogen peroxide reductase (thioredoxin), EC 1.11.1.-
   H2O2 + trdrd → 2 H2O + trdox  (cytosol)
   Genes: APH_RS00380

172. protein-dithiol:NADP+ oxidoreductase, EC 1.8.1.8
   NADP + Protein dithiol ⇌ NADPH + H+ + Protein disulfide  (cytosol)
   Genes: APH_RS04880

173. trans-Octodec-2-enoyl-ACP:NAD+ oxidoreductase (A-specific), EC 1.3.1.0
   NADH + H+ + trans-Octodec-2-enoyl-ACP → NAD + Octodecanoyl-ACP  (cytosol)
   Genes: APH_RS02085

174. Adenosine 3',5'-bisphosphate 3'-phosphohydrolase, EC 3.1.3.7
   H2O + Adenosine 3-5-bisphosphate → Phosphate + AMP  (cytosol)

175. 5-formyltetrahydrofolate cyclo-ligase
   2 H2O + ATP + 10-Formyltetrahydrofolate → O2 + ADP + Phosphate + H+ + 5-Methyltetrahydrofolate  (cytosol)

176. rxn12060
   2 S-Adenosyl-homocysteine + 2 H+ + Theophylline → 2 S-Adenosyl-L-methionine + XAN  (cytosol)

177. Spermidine synthase
   S-Adenosyl-L-methionine + Putrescine → CO2 + 5-Methylthioadenosine + Spermidine  (cytosol)

178. S-Adenosyl-L-methionine hydrolase, EC 3.3.1.2
   H+ + 5-Methylthioadenosine + L-Homoserine → H2O + S-Adenosyl-L-methionine  (cytosol)

179. stearoyl-cardiolipin synthase
   2 Phosphatidylglycerol dioctadecanoyl → Glycerol + Stearoylcardiolipin (B. subtilis)  (cytosol)

180. L-serine:NAD+ oxidoreductase (deaminating), EC 1.4.1.7
   NADH + NH3 + H+ + Hydroxypyruvate → H2O + NAD + L-Serine  (cytosol)

181. rxn00050, EC 1.14.13.-
   2 Hydantoin-propionate → O2 + 2 H+ + 2 4-Imidazolone-5-propanoate  (cytosol)

182. 4-hydroxy-benzyl-alcohol dehydrogenase
   NAD + 4-Hydroxy-benzylalcohol → NADH + H+ + p-Hydroxybenzaldehyde  (cytosol)

183. D-glucose-6-phosphate aldose-ketose-isomerase, EC 5.3.1.9
   D-glucose-6-phosphate → D-fructose-6-phosphate  (cytosol)

184. Glucosamine-6-phosphate deaminase
   NH3 + D-fructose-6-phosphate → H2O + D-Glucosamine1-phosphate  (cytosol)

185. (S)-2-methylbutanoyl-CoA:oxygen 2,3-oxidoreductase, EC 1.3.99.2
   2 H2O + 2 Tiglyl-CoA → O2 + 2 2-Methylbutyryl-CoA  (cytosol)

186. rxn12008, EC 2.5.1.-
   Isopentenyldiphosphate + all-trans-Heptaprenyl diphosphate → PPi + H+ + Farnesylfarnesylgeraniol  (cytosol)

Genes: APH_RS02085, APH_RS04445, APH_RS00435, APH_RS02055, APH_RS02090, APH_RS02430, APH_RS05610, APH_RS00620, APH_RS05485, APH_RS03570, APH_RS02960, APH_RS02510, APH_RS03555, APH_RS04355, APH_RS03185, APH_RS03975, APH_RS01395, APH_RS03690, APH_RS02335, APH_RS03850, APH_RS04815, APH_RS01015, APH_RS03070, APH_RS04845, APH_RS00085, APH_RS00535, APH_RS05575, APH_RS02785, APH_RS00420, APH_RS04455, APH_RS05175, APH_RS02515, APH_RS02490, APH_RS01840, APH_RS00760, APH_RS02340, APH_RS04895, APH_RS04055, APH_RS04060, APH_RS04595, APH_RS01360, APH_RS05120, APH_RS01980, APH_RS02450, APH_RS01335, APH_RS04310, APH_RS04315, APH_RS00095, APH_RS00050, APH_RS01575, APH_RS01270, APH_RS04195, APH_RS01260, APH_RS01330, APH_RS00680, APH_RS01885, APH_RS01815, APH_RS00840, APH_RS01300, APH_RS02070, APH_RS03670, APH_RS01325, APH_RS01340, APH_RS01245, APH_RS01295, APH_RS01290, APH_RS01240, APH_RS02915, APH_RS04075, APH_RS01235, APH_RS00285, APH_RS04395, APH_RS01305, APH_RS01265, APH_RS05030, APH_RS04170, APH_RS01255, APH_RS04350, APH_RS01310, APH_RS04070, APH_RS00065, APH_RS00555, APH_RS01385, APH_RS05115, APH_RS01750, APH_RS00290, APH_RS01280, APH_RS00280, APH_RS01285, APH_RS04290, APH_RS02395, APH_RS00740, APH_RS03225, APH_RS01225, APH_RS00735, APH_RS03920, APH_RS00160, APH_RS01275, APH_RS03810, APH_RS03080, APH_RS01230, APH_RS05105, APH_RS01220, APH_RS00685, APH_RS05580, APH_RS04115, APH_RS04340, APH_RS04110, APH_RS02290, APH_RS04935, APH_RS00675, APH_RS02905, APH_RS01250, APH_RS00260, APH_RS02215, APH_RS00425, APH_RS00070, APH_RS01215, APH_RS04065, APH_RS04400, APH_RS02900, APH_RS03135, APH_RS01345, APH_RS04425, APH_RS04185, APH_RS02765, APH_RS04245, APH_RS00305, APH_RS01730, APH_RS00380, APH_RS04880